AGORA2 Escherichia coli O104 H4 str Ec11 9990: Benzoate degradation
Organism: Escherichia coli O104 H4 str Ec11 9990
3 reactions and 2 genes.

1. 3-oxoadipyl-CoA thiolase, EC 2.3.1.174
   CoA + 3-Oxoadipyl-CoA → Acetyl-CoA + Succinyl-CoA  (cytosol)

2. 1,2-dihydrodihydroxybenzoate dehydrogenase, EC 1.3.1.25
   cis-1,2-dihydroxycyclohexa-3,5-diene-1-carboxylate + NAD+ → Catechol + CO2 + H+ + NADH  (cytosol)
   Genes: WP_000347664.1

3. benzoylformate carboxy-lyase
   Benzoylformate + H+ ⇌ Benzaldehyde + CO2  (cytosol)
   Genes: AK816_RS04625

Genes: WP_000347664.1, AK816_RS04625